Ubiquinone and other terpenoid-quinone biosynthesis in Staphylococcus aureus subsp aureus CIG1500
Subsystem of AGORA2 Staphylococcus aureus subsp aureus CIG1500, a genome-scale metabolic model of Staphylococcus aureus subsp aureus CIG1500, version 2.01. It holds 24 reactions and 11 genes.

1. Hydroxybenzoate octaprenyltransferase (HBZOPT), EC 2.5.1.39
   4-hydroxybenzoate + all-trans-Octaprenyl diphosphate → 3-Octaprenyl-4-hydroxybenzoate + Diphosphate  (cytosol)

2. Octaprenyl-hydroxybenzoate decarboxylase (OPHBDC), EC 4.1.1.-
   3-Octaprenyl-4-hydroxybenzoate + H+ → 2-Octaprenylphenol + CO2  (cytosol)

3. 2-Octaprenylphenol hydroxylase (anaerobic) (OPHHX3)
   2-Octaprenylphenol + 2 ATP + 3 H2O + NAD+ → 2-Octaprenyl-6-hydroxyphenol + 2 ADP + 3 H+ + NADH + 2 phosphate  (cytosol)

4. 2-octaprenyl-6-hydroxyphenol methylase (OHPHM), EC 2.1.1.222, 2.1.1.64
   2-Octaprenyl-6-hydroxyphenol + S-Adenosyl-L-methionine → 2-Octaprenyl-6-methoxyphenol + S-Adenosyl-L-homocysteine + H+  (cytosol)

5. 2-octaprenyl-6-methoxyphenol hydroxylase (anaerobic) (OMPHHX3), EC 1.14.13.-
   2-Octaprenyl-6-methoxyphenol + 2 ATP + 3 H2O + NAD+ → 2-Octaprenyl-6-methoxy-1,4-benzoquinol + 2 ADP + 3 H+ + NADH + 2 phosphate  (cytosol)

6. 2-Octaprenyl-6-methoxy-benzoquinol methylase (OMBZLM), EC 2.1.1.201
   2-Octaprenyl-6-methoxy-1,4-benzoquinol + S-Adenosyl-L-methionine → 2-Octaprenyl-3-methyl-6-methoxy- 1,4-benzoquinol + S-Adenosyl-L-homocysteine + H+  (cytosol)

7. 2-Octaprenyl-3-methyl-6-methoxy-1,4-benzoquinol hydroxylase (anaerobic) (OMMBLHX3), EC 1.14.13.-
   2-Octaprenyl-3-methyl-6-methoxy- 1,4-benzoquinol + 2 ATP + 3 H2O + NAD+ → 2-Octaprenyl-3-methyl-5-hydroxy-6-methoxy-1,4-benzoquinol + 2 ADP + 3 H+ + NADH + 2 phosphate  (cytosol)

8. 3-Dimethylubiquinonol 3-methyltransferase (DMQMT), EC 2.1.1.64
   2-Octaprenyl-3-methyl-5-hydroxy-6-methoxy-1,4-benzoquinol + S-Adenosyl-L-methionine → S-Adenosyl-L-homocysteine + H+ + Ubiquinol-8  (cytosol)

9. S-adenosylmethione,2-demthylmenaquinone methyltransferase (menaquinone 7) (AMMQT72)
   S-Adenosyl-L-homocysteine + Menaquinol 7 + NADP+ → 2-Demethylmenaquinone 7 + S-Adenosyl-L-methionine + NADPH  (cytosol)

10. 1,4-dihydroxy-2-naphthoate polyprenyltransferase (DHNAOT7), EC 2.5.1.74
   2-Demethylmenaquinone 7 + CO2 + NADH + Diphosphate → 1,4-Dihydroxy-2-naphthoate + all-trans-Heptaprenyl diphosphate + NAD+  (cytosol)

11. 1,4-dihydroxy-2-naphthoate octaprenyltransferase (DHNAOT)
   1,4-Dihydroxy-2-naphthoate + all-trans-Octaprenyl diphosphate → 2-Demethylmenaquinone 8 + CO2 + H+ + Diphosphate  (cytosol)
   Genes: 931437.3.1620.peg

12. S-adenosylmethione:2-demthylmenaquinone methyltransferase (menaquinone 8) (AMMQT8r)
   2-Demethylmenaquinone 8 + S-Adenosyl-L-methionine ⇌ S-Adenosyl-L-homocysteine + H+ + Menaquinone 8  (cytosol)
   Genes: 931437.3.984.peg or 931437.3.2279.peg

13. 1,4-dihydroxy-2-naphthoate octaprenyltransferase (DHNAOT4), EC 2.5.1.74
   1,4-Dihydroxy-2-naphthoate + H+ + all-trans-Octaprenyl diphosphate → 2-Demethylmenaquinol 8 + CO2 + Diphosphate  (cytosol)

14. S-adenosylmethione:2-demthylmenaquinole methyltransferase (menaquinone 8) (AMMQLT8), EC 2.1.1.163
   2-Demethylmenaquinol 8 + S-Adenosyl-L-methionine → S-Adenosyl-L-homocysteine + H+ + Menaquinol 8  (cytosol)

15. 2 succinyl 6 hydroxy 2 4 cyclohexadiene 1 carboxylate synthase (2S6HCC), EC 4.2.99.20, 2.2.1.9
   2-Oxoglutarate + H+ + Isochorismate ⇌ 2-Succinyl-6-hydroxy-2,4-cyclohexadiene-1-carboxylate + CO2 + Pyruvate  (cytosol)

16. O-succinylbenzoate-CoA synthase (SUCBZS), EC 4.2.1.-
   2-Succinyl-6-hydroxy-2,4-cyclohexadiene-1-carboxylate → H2O + o-Succinylbenzoate  (cytosol)
   Genes: 931437.3.2676.peg

17. o-succinylbenzoate-CoA ligase (SUCBZL), EC 6.2.1.26
   ATP + CoA + o-Succinylbenzoate → AMP + Diphosphate + O-Succinylbenzoyl-CoA  (cytosol)
   Genes: 931437.3.2677.peg

18. 1,4-dihydroxy-2-naphthoyl-CoA synthase (DHNAS)
   H+ + O-Succinylbenzoyl-CoA → 1,4-Dihydroxy-2-naphthoyl-CoA + H2O  (cytosol)
   Genes: DH58_RS12285

19. 1,4-dihydroxy-2-naphthoyl-CoA hydrolase (NCOAH)
   1,4-Dihydroxy-2-naphthoyl-CoA + H2O → CoA + 1,4-Dihydroxy-2-naphthoate + H+  (cytosol)
   Genes: 931437.3.46.peg

20. naphthoate synthase (NPHS), EC 4.1.3.36
   O-Succinylbenzoyl-CoA → CoA + 1,4-Dihydroxy-2-naphthoate  (cytosol)
   Genes: 931437.3.1624.peg

21. 4-hydroxybenzoate:pyruvate ligase, reversible (4HPL)
   4-hydroxybenzoate + Pyruvate ⇌ chorismate  (cytosol)

22. isochorismate synthase (ICHORS), EC 5.4.99.6
   chorismate ⇌ Isochorismate  (cytosol)
   Genes: 931437.3.1621.peg

23. 2-succinyl-5-enolpyruvyl-6-hydroxy-3-cyclohexene-1-carboxylic-acid synthase (SEPHCHS), EC 2.2.1.9
   2-Oxoglutarate + H+ + Isochorismate → 2-Succinyl-5-enolpyruvyl-6-hydroxy-3-cyclohexene-1-carboxylate + CO2  (cytosol)
   Genes: 931437.3.1622.peg

24. 2-succinyl-6-hydroxy-2,4-cyclohexadiene-1-carboxylate synthase (SHCHCS3), EC 4.2.99.20
   2-Succinyl-5-enolpyruvyl-6-hydroxy-3-cyclohexene-1-carboxylate → 2-Succinyl-6-hydroxy-2,4-cyclohexadiene-1-carboxylate + Pyruvate  (cytosol)
   Genes: 931437.3.1623.peg

Genes: 931437.3.984.peg, 931437.3.2279.peg, 931437.3.1620.peg, DH58_RS12285, 931437.3.1621.peg, 931437.3.46.peg, 931437.3.1624.peg, 931437.3.1622.peg, 931437.3.1623.peg, 931437.3.2677.peg, 931437.3.2676.peg